Exchange/demand reactions in Homo sapiens
Subsystem of blankName (saracardoso/Metabolic_Models), a genome-scale metabolic model of Homo sapiens. It holds 1497 reactions.

1. Transport of Myo-Inositol 1-Phosphate, Proton Symport
   H+ [extracellular] + inositol-1-phosphate [extracellular] => H+ [cytosol] + inositol-1-phosphate [cytosol]
   Evidence: PMID 8145081 Closed in the default model.

Boundary reactions, extracellular, both ways: benzo[a]pyrene; naphthalene; aflatoxin B1; trichloroethene; bromobenzene; 7,12-dimethylbenz[a]anthracene; 4-(n-nitrosomethylamino)-1-(3-pyridyl)-1-butanone; 1-nitronaphthalene; 1,1-dichloroethylene; 1,2-dibromoethane; TAG-extraction; propanoate; butyrate; valeric acid; hexanoic acid; octanoic acid; nonanoic acid; decanoic acid; glucose; linoleate; linolenate; phytanic acid; histidine; isoleucine; leucine; lysine; methionine; phenylalanine; threonine; tryptophan; valine; H2O; O2; HDL; LDL; chylomicron remnant; VLDL remnant; LDL remnant; CO2; alanine; asparagine; glutamine; tyrosine; cysteine; arginine; glycine; proline; serine; aspartate; glutamate; Pi; NH3; sulfate; urate; Fe2+; HCO3-; H+; choline; ethanolamine; glycerol; acetate; ornithine; sulfite; methylimidazoleacetic acid; 4-aminobutyrate; dopamine; noradrenaline; 5-hydroxy-L-tryptophan; adrenaline; Fe3+; D-aspartate; D-alanine; ethanol; 5-formyl-THF; lactose; H2S; 1-methylnicotinamide; thiamin-P; thiamin-PPP; dihydroneopterin; biotin; biocytin; keratan sulfate I; keratan sulfate I, degradation product 1; keratan sulfate II (core 2-linked); keratan sulfate II (core 4-linked); chondroitin sulfate A (GalNAc4S-GlcA) proteoglycan; chondroitin sulfate B - dermatan sulfate (IdoA2S-GalNAc4S) proteoglycan; chondroitin sulfate C (GalNAc6S-GlcA) proteoglycan; chondroitin sulfate D (GlcNAc6S-GlcA2S) proteoglycan; chondroitin sulfate E (GalNAc4,6diS-GlcA) proteoglycan; hyaluronate; de-Fuc form of PA6; PA6; n2m2nmasn; sialyl-Tn antigen; disialyl-T antigen; estradiol-17beta 3-glucuronide; sarcosine; acetoacetate; pyruvate; (R)-3-hydroxybutanoate; L-lactate; D-lactate; mannose; xylitol; fructose; galactose; ADP-ribose; nicotinate; riboflavin; pyridoxine; pantothenate; folate; retinol; iodide; nitrite; chloride; alpha-tocopherol; alpha-tocotrienol; gamma-tocopherol; gamma-tocotrienol; ITP; dITP; ascorbate; thiamin; hydrogen-cyanide; homoserine; leukotriene F4; oxalate; lipoic acid; glucosamine; selenate; 1-organyl-2-lyso-sn-glycero-3-phosphocholine; citrulline; D-xylose; glycophosphatidylinositol-(GPI)-anchored-protein-precursor; 13-cis-retinoyl-glucuronide; 24R,25-dihyoxyvitamin D2; 25-hydroxyvitamin D2; calcidiol; 2-hydroxybutyrate; 2-methylcitrate; 3,4-dihydroxyphenylethyleneglycol; L-dopa; cGMP; L-3-amino-isobutanoate; D-3-amino-isobutanoate; 4-hydroxy-debrisoquine; 4-hydroxyphenylacetate.

Boundary reactions, extracellular, both ways: isocaproic-aldehyde; 4-pyridoxate; 5-alpha-dihydrotestosterone; 5alpha-dihydrotestosterone-glucuronide; pentaglutamyl-folate(DHF); 5-hydroxy-omeprazole; 5-methyl-THF; hexaglutamyl-folate(DHF); heptaglutamyl-folate(DHF); L-arabitol; acetaldehyde; acetone; sialyl(1,3)-sialyl(2,6)-galactosylgloboside; sialyl(2,3)-sialyl(2,6)-galactosylgloboside; 3,8-LD1; disialylgalactosylgloboside; adenine; adenosine; ADP; ADP-ribose-2-phosphate; etiocholan-3alpha-ol-17-one 3-glucuronide; 1-alkyl-2-lysoglycerol-3-phosphocholine; AKG; beta-alanine; aldosterone; AMP; androsterone; androsterone-glucuronide; antipyrine; 20alpha-hydroxy-4-pregnen-3-one; aquacob(III)alamin; L-arabinose; bilirubin-bisglucuronoside; bilirubin; cAMP; beta-carotene; (-)-trans-carveol; cys-gly; cholate; glycocholate; taurocholate; glycochenodeoxycholate; taurochenodeoxycholate; cholesterol; citrate; CO; creatine; cytosine; L-carnitine; cortisol; corticosterone; cytidine; deoxycytidine; deoxyadenosine; debrisoquin; dehydroascorbic acid; dehydroepiandrosterone sulfate; dihydrofolate; edaravone; dopamine-3-O-sulfate; deoxyuridine; aflatoxin B1-exo-8,9-epoxide; ebastine; hydroxylated-ebastine; estradiol-17beta; 16-glucuronide-estriol; estrone 3-sulfate; formate; IV3Neu5Ac,III4Fuc-Lc4Cer; fucfucfucgalacglc13galacglcgal14acglcgalgluside heparan sulfate; 6-deoxy-L-galactose; globoside; GD1beta; (5-L-glutamyl)-L-amino acid; GDP; betaine; glycerate; GMP; GP1calpha; GQ1b; GQ1balpha; guanosine; GT1a; GSSG; GSH; GTP; H2O2; hypoxanthine; IMP; inositol; inosine; cystine; leukotriene B4; leukotriene C4; LTD4; leukotriene E4; limonene; maltose; methanol; L-metanephrine; methylglyoxal; NAD+; NADP+; nicotinamide; NO; norepinephrine sulfate; O2-; 9-O-acetylated-GD3; 9-O-acetylated-GT3; omeprazole; (1R,2S)-naphthalene 1,2-oxide; phenylacetylglutamine; progesterone; prostaglandin D2; prostaglandin E1; prostaglandin E2; prostaglandin F2alpha; pyridoxamine; pyridoxal; ribitol; retinoate; retinoyl-glucuronide; ribose; sphinganine-1-phosphate; sphingosine-1-phosphate; serotonin; succinate; sucrose; D-tagatose; taurine; thiocyanate; THF; thymidine; thyroxine; triiodothyronine; testosterone; testosterone glucuronide; thiosulfate; thromboxane A2; UDP; UMP; uracil; urea; uridine; UTP; vitamin D2; vitamin D3; 12-hydroxydodecanoic acid; galactosylglycerol; XTP.

Boundary reactions, extracellular, both ways: estriol; etiocholanolone; D-ornithine; D-arginine; creatinine; glucose-1,6-bisphosphate; L-iduronic acid; D-glucitol; G00022; G00032; N-acetyl-D-mannosamine; orotate; pyridoxal-phosphate; xanthurenate; homovanillate; V3(NeuAc)2-Gb5Cer; n5m2masn; coproporphyrin I; coproporphyrin III; gpi_sig; dgpi_prot heparan sulfate; dem2emgacpail_prot heparan sulfate; 3-deoxy-D-glycero-D-galacto-2-nonulosonic acid; mem2emgacpail_prot heparan sulfate; m3gacpail_prot heparan sulfate; spermine; glycogen; adrenic acid; eicosanoate; arachidonate; ATP; DPA; DHA; 1,2-diacylglycerol-LD-TAG pool; dihomo-gamma-linolenate; omega-3-arachidonic acid; elaidate; Leb Glycolipid; (S)-Glycerate; palmitate; palmitolate; cerotic acid; histamine; margaric acid; lignocerate; gamma-linolenate; 2-lysolecithin pool; 1-acylglycerol-3P pool; nervonic acid; stearate; oleate; PC-LD pool; PE-LD pool; PG-CL pool; Phytanate; PS-LD pool; pentadecylic acid; retinyl-ester; stearidonic acid; TAG-VLDL pool; (6Z,9Z,12Z,15Z,18Z,21Z)-THA; (6Z,9Z,12Z,15Z,18Z)-TPA; EPA; myristic acid; cis-vaccenic acid; cholesterol-ester pool; cholest-5-ene-3beta,7alpha,24(S)-triol; dGMP; dGTP; glycerone; DHAP; FAD; formaldehyde; glucose-1-phosphate; 3-ketolactose; uroporphyrinogen I; coproporphyrinogen I; GM2; GM1; PRPP; UDP-glucose; CDP; antitrypsin; apoA1; MAM00186s; chitobiose; Chenodeoxycholate; taurolithocholate; glycolithocholate; tauroursodeoxycholate; glycoursodeoxycholate; sulfochenodeoxycholate; lithocholate; ursodeoxycholate; sulfoglycolithocholate; sulfotaurolithocholate; reverse triiodthyronine; prostaglandin A1; prostaglandin A2; prostaglandin B2; prostaglandin E3; prostaglandin F1alpha; hypothiocyanite; Cyanosulfurous Acid Anion; Cyanate; 2,3-cyclic-UMP; 3-UMP; kinetensin; kinetensin 1-3; kinetensin 4-8; nitryl-chloride; gamma-CEHC-glucuronide; gamma-carboxyethyl-hydroxychroman; ceramide pool; alloxan; hepoxilin A3; 3-Hydroxy Butyryl Carnitine; 3-Hydroxydodecanoylcarnitine; 3-Hydroxydecanoylcarnitine; 3-Hydroxyhexadecenoylcarnitine; 3-Hydroxyhexadecanoylcarnitine; 3-Hydroxy-Isovaleryl Carnitine; 3-Hydroxyoctadecadienoylcarnitine; 3-Hydroxyoctadecanoyl Carnitine; 3-Hydroxy-Tetradecanoyl Carnitine; 3-Hydroxy Tetradecenoyl-7-Carnitine; 3-Hydroxy Trans7,10-Hexadecadienoyl Carnitine; 3-Hydroxy Trans5,8Tetradecadienoyl Carnitine; Decanoyl Carnitine; Dodecanedioyl Carnitine; Hexadecanedioic Acid Mono-L-Carnitine Ester; O-butanoylcarnitine; Succinyl Carnitine; Tiglyl Carnitine; Glutaryl Carnitine; Hexanoyl Carnitine; Adipoyl Carnitine; L-octanoylcarnitine; Suberyl Carnitine; cis-erucic acid; behenic acid; Docosanedioicacid; Isovaleryl Carnitine; trans-4-hydroxy-L-proline; carnosine; 3alpha,12alpha-dihydroxy-5beta-cholanate; Glycylsarcosine; Leucylleucine; taurodeoxycholate; FMN.

Boundary reactions, extracellular, both ways: ubiquinone; ubiquinol; 4-hydroxyphenylpyruvate; 3-methyl-2-oxobutyrate; 2-oxo-3-methylvalerate; 4-methyl-2-oxopentanoate; 5-methylthioadenosine; 5-oxoproline; SAH; anthranilate; 2-phospho-D-glycerate; 5-hydroxyindoleacetate; phosphocholine; L-cystathionine; dCMP; dimethylglycine; ethanolamine-phosphate; sn-glycerol-3-PC; glyceraldehyde; guanidinoacetate; homocysteine; isocitrate; 4-hydroxy-2-quinolinecarboxylic acid; L-2-aminoadipate; kynurenine; PEP; quinolinate; xanthosine-5-phosphate; xanthosine; 3-phospho-D-glycerate; 3-hydroxyanthranilate; UDP-glucuronate; 3-hydroxy-L-kynurenine; sn-glycerol-3-phosphate; argininosuccinate; O-acetylcarnitine; O-propanoylcarnitine; (6Z,9Z)-octadecadienoylcarnitine; octadecenoylcarnitine(5); stearoylcarnitine; L-palmitoylcarnitine; 8,9-EET; 12(S)-HPETE; 15(S)-HPETE; 15-Keto-Prostaglandin F2A; 21-hydroxypregnenolone; 4-hydroxyphenyllactate; 3-hydroxyisobutyrate; hydracrylate; 3-(3-Hydroxy-Phenyl)Propionate Hydroxy Derivative Glucuronide; 3-Methylhistidine; 4-acetamidobutanoate; gamma-butyrobetaine; dihydrothymine; 5,6-Dihydrouracil; provitamin D3; Acetyl-Glycine; N-acetylornithine; Adipic Acid; SAM; (S)-2-aminobutanoate; N-acetylmethionine; 13(S)-HPODE; 5(S)-HETE; prostaglandin J2; lipoxin A4; anandamide; 5,6-EET; 11,12-EET; 14,15-EET; 9(10)-EpOME; 12(13)-EpOME; 6-oxo-prostaglandin F1alpha; N-acetyl-L-alanine; beta-hydroxy-beta-methylbutyrate; 3-O-methyldopa; 6-trans-LTB4; 15(S)-HETrE; 15-deoxy-PGD2; androsterone sulfate; 15(S)-HEPE; leukotriene B5; 14,15-DiHETE; cortisone; Dodecanedioic Acid; (9E)-octadecenoylcarnitine; methylmalonate; Hexadecanediocacid; homogentisate; Homocitrulline; hexanoyl-CoA; linoleic-carnitine; L-pipecolate; (R)-mevalonate; L-hydroxylysine; Sebacicacid; Suberic Acid; N6,N6,N6-trimethyl-L-lysine; tetradecenoylcarnitine(5); thromboxane B2; urocanate; 10-HETE; 3-(3-Hydroxy-Phenyl)Propionate; 3-methoxytyramine; 5-aminolevulinate; D-Arabitol; allantoin; cis-gondoic acid; lauric acid; glycolate; phenylacetate; 3-phosphoserine; hippurate; benzoate; P-Cresol; P-Cresol Sulfate; normetanephrine; 16alpha-hydroxyestrone; retinal; maltotetraose; L-Prolinylglycine; dihydrobiopterin; tetrahydrobiopterin; Aspartyl-Lysyl-Glutamate; Lysyl-Glutamyl-Glutamate; Prolyl-Histidyl-Tyrosine; SM pool; L-Homocystine; F1alpha; N-acetylgalactosamine; N-acetylneuraminate; azelaic acid; 3alpha,7alpha-dihydroxy-5beta-cholestanate; 3alpha,7alpha,12alpha-trihydroxy-5beta-cholestanate; 7alpha-hydroxycholest-4-en-3-one; 2-oxobutyrate; D-gluconic acid; fumarate; Glycylproline; malate; PPi; indoleacetate; NH4+; galactitol; glucuronate; putrescine; spermidine; xanthine; 4-hydroxybenzoate; 3,4-dihydroxyphenylacetate.

Boundary reactions, extracellular, both ways: phenylpyruvate; tyramine; 2-hydroxyphenylacetate; lanosterol; vanillylmandelate; glyoxalate; isovalerylglycine; Succinylacetone; 2-Hydroxy-Isovalerate; 2-Methyl-3-Hydroxy-Valerate; 3-Hydroxy-3-Methyl-Glutarate; 3-Hydroxy-Glutarate; 3-Hydroxy-Adipate; 3-Hydroxy-Sebacic Acid; 3-Hydoxy-Suberic Acid; 4-Hydroxy-Butyrate; N-acetyl-L-cysteine; 4-coumarate; succinate semialdehyde; 15(R)-HEPE; ecgonine-methyl ester; 12-hydroxy-arachidonate; 18-hydroxy-arachidonate; squalene; 5-guanidino-2-oxopentanoate; 4-androstene-3,17-dione; dehydroepiandrosterone; 5alpha-androstane-3,17-dione; 5alpha-androstane-3alpha,17beta-diol; estrone; 2-hydroxyestrone; 2-methoxyestradiol-17beta; 21-hydroxyallopregnanolone; 11-deoxycortisol; 11-deoxycorticosterone; pregnenolone; allopregnanolone; 17alpha-hydroxyprogesterone; 17alpha-hydroxypregnenolone; 5alpha-pregnane-3,20-dione; pregnenolone sulfate; 17alpha-hydroxypregnenolone sulfate; 24-hydroxycholesterol; 26-hydroxycholesterol; 25-hydroxycholesterol; desmosterol; cholesterol-sulfate; 3-iodo-L-tyrosine; 3,5-diiodo-L-tyrosine; 13-cis-retinoate; 9-cis-retinoate; 2,5-dihydroxybenzoate; 3,4-dihydroxymandelate; formyl-N-acetyl-5-methoxykynurenamine; peroxynitrite; (18R)-HEPE; 5(S)-HEPE; 5,15-DiHETE; 11-dehydro-thromboxane B2; 4-hydroxy-2-nonenal; homocysteine-thiolactone; gamma-glutamyl-cysteine; N8-acetylspermidine; 5-methoxytryptophol; melatonin; 6-hydroxymelatonin; picolinic acid; salsolinol; uroporphyrin I; N-methylhistamine; porphobilinogen; 1,3-diaminopropane; methylamine; propane-1,2-diol; L-xylulose; D-xylulose; malonic-dialdehyde; sphingosine; hexadecenoylcarnitine(9); imidazole-4-acetate; 5-hydroxytryptophol; 5,10-methylene-THF; protoporphyrin; aminoacetone; quinonoid dihydrobiopterin; sphinganine; selenomethionine; N1-acetylspermidine; calcitriol; pristanic acid; 12,13-hydroxyoctadec-9(z)-enoate; 9,10-hydroxyoctadec-12(Z)-enoate; fructose-1,6-bisphosphate; cocaine; 5-amino-2-oxopentanoic acid; apoC1; apoE; Dopamine 4-O-Sulphate; Dopamine-4-O-Glucuronide; Dopamine-3-O-Glucuronide; 5-S-glutathionyl-dopamine; GD3; glucosylceramide pool; GM3; GD2; GD1a; 3,4-Dihydroxyphenylethanol; PI pool; 12(S)-HHT; 5-S-glutathionyl-L-dopa; Ganglioside Gm1; NADH; Ursodeoxycholic acid 3-sulfate; 3'-S-hydroxy-pravastatin; 3'-S-hydroxy-pravastatin-tetranor; acetaminophen/paracetamol; allopurinol; desacyl dehydro-pravastatin; oxypurinol; pravastatin; sulphate-conjugate-acetaminophen; 2-arachidonoylglycerol; TAG-chylomicron pool; (10Z)-heptadecenoic acid; (11Z,14Z)-eicosadienoic acid; (11Z,14Z,17Z)-eicosatrienoic acid; (13Z)-eicosenoic acid; (13Z,16Z)-docosadienoic acid; 10,13,16,19-docosatetraenoic acid; 10,13,16-docosatriynoic acid; 12,15,18,21-tetracosatetraenoic acid; 13,16,19-docosatrienoic acid; 9-eicosenoic acid; cis-cetoleic acid; henicosanoic acid; mead acid; nonadecylic acid; physeteric acid; tricosanoic acid; tridecylic acid; ximenic acid; bile-PC pool; retinyl palmitate; biomass; chenodiol; LacCer pool; xenobiotics; arachidonate derivatives; 1,2-diacylglycerol-LD-PC pool.

Boundary reactions, extracellular, closed by default: chylomicron; SMCFA-blood-pool; heptylic acid; undecylic acid; NEFA blood pool in; VLDL; HDL remnant; NEFA blood pool out; phospholipids extracellular pool; PNP; heme; heparan sulfate proteoglycan; hyaluronan biosynthesis, precursor 1; LPL; chitin-component; 2-acetyl-1-alkyl-sn-glycero-3-phosphocholine; 10-formyl-THF; 10-formyl-THF-glu(5); 10-formyl-THF-glu(6); 10-formyl-THF-glu(7); fatty acid pool; (24R)-24,25-dihydroxycalciol; 4-nitrocatechol; 4-hydroxy-tolbutamide; 4-nitrophenyl-sulfate; 5alpha-dihydrotestosterone-sulfate; pentaglutamyl-folate(THF); 6beta-hydroxytestosterone; hexaglutamyl-folate(THF); heptaglutamyl-folate(THF); type III A glycolipid; type IIIAb; N-acetylglucosamine; acetylcholine; VI3NeuAc-nLc6Cer; alpha-pinene-oxide; (+)-alpha-pinene; bilirubin-monoglucuronoside; CMP; coumarin; deoxyguanosine; digalactosylceramidesulfate; deoxyinosine; 2,6-dimethylheptanoyl-carnitine; deoxyribose; estrone-glucuronide; III3Fuc-nLc6Cer; glycolipid; fucacgalfucgalacglcgalgluside heparan sulfate; IV3NeuAc,III3Fuc-nLc4Cer; fucfuc132galacglcgal14acglcgalgluside heparan sulfate; fucfucfucgalacglcgal14acglcgalgluside heparan sulfate; lacto-N-fucopentaosyl-III-ceramide; fucgalfucgalacglcgalgluside heparan sulfate; fucosyl-galactosylgloboside; gal-glcnac-gal-globoside; galfuc12gal14acglcgalgluside heparan sulfate; galfucgalacglcgal14acglcgalgluside heparan sulfate; galgalfucfucgalacglcgalacglcgal14acglcgalgluside heparan sulfate; galgalgalthcrm heparan sulfate; GD1c; GP1c; guanine; 4-hydroxy-17beta-estradiol; umbelliferone; 6-hydroxypaclitaxel; IDP; leukotriene A4; maltotriose; 3-mercaptolactate-cysteine-disulfide; nifedipine; hydroxy-nifedipine; hydroxide; [protein]-L-lysine; perillyl alcohol; (S)-3-sulfolactate; sphingosylphosphorylcholine; starch structure 1; starch structure 2; paclitaxel; thymine; tolbutamide; trehalose; 3,5,3-triiodothyronine-4-sulfate; testosterone sulfate; tyramine-O-sulfate; 14-hydroxytetradecanoic acid; 16-hydroxyhexadecanoic acid; 19-hydroxytestosterone; maltodecaose; phenylacetylglycine; itaconate; ADP-glucose; ADP-mannose; D-ribulose; hyodeoxycholate; glycodeoxycholate; 4-nitrophenyl-phosphate; 5-L-gamma-glutamyl; agmatine; G00086; spermine dialdehyde; G00040; G00079; G00082; G00083; glcnac-alpha-1,4-core 2; eumelanin; core 5; core 7; core 8; 4-hydroxyretinoic acid; dolichol; albumin; Fatty Acid 9-Cis-Retinol; ceramide-1P pool; (4Z,7Z,10Z,13Z,16Z)-DPA; Ley Glycolipid; glycogenin G4G7; Glycogen, Structure 4 (Glycogenin-1,6-{2[1,4-Glc], [1,4-Glc]}); Glycogen, Structure 5 (Glycogenin-2[1,4-Glc]); (6Z,9Z)-octadecadienoic acid; (9Z,12Z,15Z,18Z,21Z)-TPA; (9Z,12Z,15Z,18Z)-TTA; cholest-5-ene-3beta,7alpha,25-triol; cholest-5-ene-3beta,7alpha,27-triol; 4-aminobutanal; 6-[(1S,2R)-1,2-dihydroxy-3-triphosphooxypropyl]-7,8-dihydropterin; CTP; dTMP; dTTP; isomaltose; 3-keto-beta-D-galactose; lactose-6-phosphate; gamma-glutamyl-beta-cyanoalanine; gamma-glutamyl-3-aminopropiononitrile; prostaglandin H2; prostaglandin I2; dTDP; L-3-cyanoalanine; antichymotrypsin; fibrinogen; haptoglobin; plasminogen; prothrombin; prostaglandin B1; prostaglandin C1; prostaglandin C2; prostaglandin G2; malonyl-CoA.

Boundary reactions, extracellular, closed by default: eicosanoyl-CoA; CoA; 3-oxodocosanoyl-CoA; spermine monoaldehyde; spermidine monoaldehyde 2; spermidine dialdehyde; spermidine monoaldehyde 1; maltopentaose; beta-casomorphin; beta-casomorphin (1-6); neocasomorphin; neocasomorphin (1-5); apelin-13; apelin-(1-12); maltoheptaose; maltononaose; kinetensin 1-7; kinetensin 1-8; neuromedin N; neuromedin N(1-4); N-acetyl-seryl-aspartyl-lysyl-proline; N-acetyl-seryl-aspartate; lysyl-proline; hypochlorite; UDP-galactose; D-galactosyl-N-acylsphingosine; alpha-CEHC-glucuronide; 3-carboxy-alpha-chromanol; Sebacoyl Carnitine; Malonyl Carnitine; Lauroyl Carnitine; Tetradecadienoyl Carnitine; D-alanyl-D-alanine; Beta-Glucans; Beta Glucan-Glycocholate Complex; Beta Glucan-Taurocholic Acid Complex; Beta Glucan-Taurodeoxycholic Acid Complex; Glycyl-Glycine; Gums; Guar Gum-Deoxyxholic Acid Complex; Guar Gum-Glycocholate Complex; Guar Gum-Taurocholic Acid Complex; Leucyl-Glycine; Pectin; Pectin-Deoxycholic Acid Complex; Pectin-Glycocholate Complex; Pectin-Taurocholic Acid Complex; Psyllium; Psillium-Glycocholic Acid Complex; Psyllium-Taurocholic Acid Complex; Psyllium-Taurodeoxycholic Acid Complex; S-Sulfo-L-Cysteine; cysteamine; dephospho-CoA; hypotaurine; phosphopantetheine; pantetheine; AICAR; N-carbamoyl-L-aspartate; 3-ureidopropionate; nicotinate ribonucleotide; orotidine-5-phosphate; palmitoleoyl-carnitine; 3-Methyl-Thio-Propionate; 2-oxoadipate; 3-ureidoisobutyrate; 5(S)-HPETE; Acetyl-L-Lysine; Acetyl-Threonine; 2-Hydroxyadipic Acid; 19-Hydroxyandrost-4-Ene-3,17-Dione; biliverdin; lipoxin B4; N-acetyl-L-asparagine; 5,12,20-TriHETE; N-formimino-L-glutamate; homocarnosine; 20-COOH-LTB4; 20-OH-LTB4; inositol-1-phosphate; N-acetyl-L-aspartate; N-(omega)-hydroxyarginine; saccharopine; Cia-5,8, Tetradecadienoic Acid; threonate; 1-Vaccenoyl-Cholesterol, Cholesterol-Ester (18:1, Delta 11); 1-Linoleoyl-Cholesterol, Cholesterol-Ester (18:2, Delta 9, 12); 1-Gamma-Linolenoyl-Cholesterol, Cholesterol-Ester (18:3, Delta 6, 9, 12); Cholesteryl Arachidonate, Cholesterol-Ester (20:4, Delta 5,8,11,14); 1-Timnodnoyl-Cholesterol, Cholesterol-Ester (20:5, Delta 5,8,11,14,17); Cholesteryl Docosahexanoate, Cholesterol-Ester (22:6, Delta 4,7,10,13,16,19); Acetyl Isoleucine (Chemspider Id: 9964364); N-Acetylleucine; Acetylhomoserine; Phenylacetylglycine_phacgly; N-acetyl-L-glutamate; Glycerol 2-Phosphate; L-cysteate; OAA; Phenyllactate; (9E)-tetradecenoic acid; Alanyl-Arginyl-Cysteine; Alanyl-Arginyl-Glycine; Alanyl-Asparaginyl-Leucine; Alanyl-Glycyl-Lysine; Alanyl-Histidyl-Alanine; Alanyl-Lysine-Threonine; Arginyl-Alanyl-Alanine; Arginyl-Alanine-Phenylalanine; Arginyl-Alanyl-Threonine; Arginyl-Arginine; Arginyl-Arginyl-Lysine; Arginyl-Arginyl-Metheonine; Arginyl-Cystinyl-Glycine; Arginyl-Cystinyl-Serine; Arginyl-Glutamyl-Glutamate; Arginyl-Glutamyl-Proline; Arginyl-Glycyl-Glycine; Arginyl-Histidyl-Threonine; Arginyl-Leucyl-Phenylalanine; Arginyl-Lysyl-Aspartate; Arginyl-Phenylalanine-Arginine; Arginyl-Prolyl-Methionine; Arginyl-Prolyl-Threonine; Arginyl-Seryl-Serine; Argtyrval; Arginyl-Valyl-Cysteine; Arginyl-Valyl-Tryptophan; Asparaginyl-Asparaginyl-Arginine; Asparaginyl-Cysteinyl-Cysteine; Asparaginyl-Methionyl-Proline; Asparaginyl-Phenylalanyl-Aspartate; Asparaginyl-Phenylalanyl-Cysteine; Asparaginyl-Tyrosyl-Glycine; Asparaginyl-Tyrosyl-Phenylalanine; Asparaginyl-Tyrosyl-Threonine; Asparaginyl-Alanyl-Arginine; Aspartyl-Asparaginyl-Glutamate; Aspartyl-Glutamate; Aspartyl-Glutamyl-Proline; Aspartyl-Glutamyl-Tryptophan; Aspartyl-Histidyl-Cysteine; Aspartyl-Histidyl-Proline; Aspartyl-Lysyl-Histidine; Aspartyl-Methionyl-Aspartate; Aspartyl-Prolyl-Lysine; Aspartyl-Valyl-Asparagine; Cystyl-Asparaginyl-Methionine; Cystyl-Aspartyl-Phenylalanine; Cystyl-Cysteine.

Boundary reactions, extracellular, closed by default: Cystyl-Glutaminyl-Methionine; Cystyl-Glutamyl-Histidine; Cystyl-Glutamyl-Tryptophan; Cystyl-Leucyl-Threonine; Cystyl-Seryl-Methionine; Cystyl-Tyrosyl-Asparagine; Glutaminyl-Asparaginyl-Glutamine; Glutaminyl-Histidyl-Histidine; Glutaminyl-Histidyl-Lysine; Glutaminyl-Lysyl-Lysine; Glutaminyl-Lysyl-Tryptophan; Glutaminyl-Prolyl-Glutamate; Glutaminyl-Tryptophanyl-Glutamate; Glutaminyl-Tyrosyl-Leucine; Glutaminyl-Arginyl-Leucine; Glutaminyl-Asparaginyl-Leucine; Glutamyl-Glutamate; Glutamyl-Isoleucyl-Lysine; Glutamyl-Leucine; Glutamyl-Methionine; Glutamyl-Methioninyl-Histidine; Glutamyl-Threonine; Glutamyl-Threonyl-Lysine; Glutamyl-Tryptophanyl-Alanine; Glycyl-Histidyl-Asparagine; Glycyl-Histidyl-Lysine; Glycyl-Lysyl-Cysteine; Glycyl-Lysyl-Phenylalanine; Glycyl-Tyrosyl-Lysine; Glycyl-Valyl-Histidine; Histidyl-Arginyl-Cysteine; Histidyl-Arginyl-Serine; Histidyl-Aspartate; Histidyl-Cystyl-Cysteine; Histidyl-Glutaminyl-Alanine; Histidyl-Glutamate; Histidyl-Glutamyl-Glutamine; Histidyl-Lysyl-Lysine; Histidyl-Histidyl-Lysine; Histidyl-Lysyl-Alanine; Histidyl-Lysyl-Glutamate; Histidyl-Lysyl-Isoleucine; Histidyl-Lysyl-Threonine; Histidyl-Lysyl-Valine; Histidyl-Methionine; Histidyl-Methionyl-Glutamine; Histidyl-Phenylalanyl-Arginine; Histidyl-Prolyl-Lysine; Histidyl-Tryptophanyl-Histidine; Isoleucyl-Arginyl-Isoleucine; Isoleucyl-Asparaginyl-Histidine; Isolecyl-Aspartate; Isolecyl-Glutaminyl-Glutamate; Isolecyl-Glycyl-Arginine; Isolecyl-Prolyl-Lysine; Isolecyl-Seryl-Arginine; Isolecyl-Tryptophanyl-Tyrosine; Leucyl-Alanyl-Arginine; Leucyl-Asparaginyl-Aspartate; Leucyl-Aspartyl-Lysine; Leucyl-Leucyl-Tryptophan; Leucyl-Proline; Leucyl-Prolyl-Arginine; Leucyl-Seryl-Tryptophan; Leucyl-Tryptophan; Leucyl-Tryptophanyl-Arginine; Leucyl-Tyrosyl-Tyrosine; Leucyl-Valine; Lysyl-Arginyl-Leucine; Lysyl-Cysteinyl-Histidine; Lysyl-Glutaminyl-Phenylalanine; Lysyl-Lysyl-Lysine; Lysyl-Phenylalanyl-Isoleucine; Lysyl-Tryptophanyl-Arginine; Lysyl-Tyrosyl-Isoleucine; Lysyl-Valyl-Phenylalanine; Lysyl-Valyl-Tryptophan; Methionyl-Arginyl-Leucine; Methionyl-Asparaginyl-Tyrosine; Methionyl-Glutaminyl-Tyrosine; Methionyl-Glycyl-Arginine; Methionyl-Histidyl-Lysine; Methionyl-Methionyl-Isoleucine; Methionyl-Phenylalanyl-Arginine; Methionyl-Tryptophanyl-Phenylalanine; Phenylalanyl-Asparaginyl-Methionine; Phenylalanyl-Aspartate; Phenylalanyl-Glutaminyl-Phenylalanine; Phenylalanyl-Leucine; Phenylalanyl-Leucyl-Aspartate; Phenylalanyl-Leucyl-Histidine; Phenylalanyl-Lysyl-Alanine; Phenylalanyl-Lysyl-Proline; Phenylalanyl-Phenylalanine; Phenylalanyl-Phenylalaninyl-Asparagine; Phenylalanyl-Phenylalaninyl-Threonine; Phenylalanyl-Prolyl-Arginine; Phenylalanyl-Seryl-Tryptophan; Phenylalanyl-Threonyl-Lysine; Phenylalanyl-Tryptophanyl-Leucine; Phenylalanyl-Tyrosine; Phenylalanyl-Tyrosinyl-Glutamine; Phenylalanyl-Tyrosinyl-Lysine; Prolyl-Arginyl-Aspartate; Prolyl-Arginyl-Cysteine; Prolyl-Asparaginyl-Cysteine; Prolyl-Cysteine; Prolyl-Glutaminyl-Proline; Prolyl-Glutamatsyl-Lysine; Prolyl-Histidine; Prolyl-Leucyl-Arginine; Prolyl-Lysyl-Proline; Prolyl-Phenylalanine; Prolyl-Prolyl-Arginine; Prolyl-Prolyl-Proline; Prolyl-Tryptophanyl-Lysine; Prolyl-Tryptophanyl-Threonine; Prolyl-Valyl-Glutamine; Seryl-Arginyl-Alanine; Seryl-Arginyl-Tryptophan; Seryl-Cysteinyl-Arginine; Seryl-Glycyl-Glutamate; Seryl-Lysyl-Histidine; Seryl-Phenylalanyl-Lysine; Seryl-Tryptophanyl-Histidine; Threonyl-Arginyl-Tyrosine; Threonyl-Asparaginyl-Tyrosine; Threonyl-Glutaminyl-Glutamate; Threonyl-Glutaminyl-Tyrosine; Threonyl-Histidinyl-Histidine; Threonyl-Isoleucyl-Arginine; Threonyl-Methionyl-Arginine; Threonyl-Phenylalanyl-Arginine; Threonyl-Seryl-Arginine; Threonyl-Threonyl-Arginine; Threonyl-Tyrosyl-Methionine; Tryptophanyl-Alanyl-Proline; Tryptophanyl-Arginyl-Alanine; Tryptophanyl-Aspartyl-Aspartate; Tryptophanyl-Glutaminyl-Glutamine; Tryptophanyl-Glutamyl-Glycine; Tryptophanyl-Glutamyl-Leucine; Tryptophanyl-Glutamyl-Proline; Tryptophanyl-Glutamyl-Tyrosine; Tryptophanyl-Glycyl-Leucine; Tryptophanyl-Glycyl-Phenylalanine; Tryptophanyl-Glycyl-Valine; Tryptophanyl-Histidyl-Methionine; Tryptophanyl-Isoleucyl-Lysine; Tryptophanyl-Isoleucyl-Tryptophan.

Boundary reactions, extracellular, closed by default: Tryptophanyl-Leucyl-Valine; Tryptophanyl-Lysine; Tryptophanyl-Methionyl-Arginine; Tryptophanyl-Methionyl-Valine; Tryptophanyl-Phenylalanine; Tryptophanyl-Prolyl-Glycine; Tryptophanyl-Prolyl-Leucine; Tryptophanyl-Prolyl-Valine; Tryptophanyl-Seryl-Tyrosine; Tryptophanyl-Threonyl-Glutamate; Tryptophanyl-Threonyl-Isoleucine; Tryptophanyl-Threonyl-Tyrosine; Tryptophanyl-Tyrosyl-Glutamine; Tryptophanyl-Tyrosyl-Tyrosine; Tryptophanyl-Valyl-Aspartate; Tyrosyl-Alanine; Tyrosyl-Alaninyl-Phenylalanine; Tyrosyl-Arginyl-Glutamate; Tyrosyl-Arginyl-Serine; Tyrosyl-Aspartyl-Arginine; Tyrosyl-Cysteinyl-Glycine; Tyrosyl-Cysteinyl-Threonine; Tyrosyl-Glutamate; Tyrosyl-Leucyl-Arginine; Tyrosyl-Phenylalanyl-Tyrosine; Tyrosyl-Threonine; Tyrosyl-Tryptophanyl-Phenylalanine; Tyrosyl-Tyrosine; Tyrosyl-Valyl-Methionine; Valyl-Arginyl-Glycine; Valyl-Histidyl-Asparagine; Valyl-Leucyl-Phenylalanine; Valyl-Lysyl-Tyrosine; Valyl-Phenylalanyl-Arginine; Valyl-Prolyl-Tryptophan; Valyl-Seryl-Arginine; Valyl-Tryptophanyl-Phenylalanine; Valyl-Tryptophanyl-Valine; Valyl-Valine; Tryptophanyl-Glycyl-Aspartate; Hexanoate (N-C6:0); core 4; glcnac-alpha-1,4-core 1; de-Fuc form of PA6 (wo peptide linkage); creatine-phosphate; cis-aconitate; O-methylhippurate; glycogenin G4G4; 5beta-cholestane-3alpha,7alpha,26-triol; 7alpha,12alpha-dihydroxycholest-4-en-3-one; 7-Ketolithocholate; Glycylleucine; Glycyl-Phenylalanine; D-glucarate; maltohexaose; 2-methylbutyrylglycine; 3-methylcrotonoylglycine; N-Acetyl-Tyrosine; Vanil-Lactate; N-Acetylvanilalanine; 2-Hydroxy-3-Methyl-Valerate; 2-Methyl-3-Hydroxy-Butyrate; 3-Methyl-Glutaconate; 3-Methyl-Glutarate; Propionyl-Glycine; Mevalonate-Lactone; Tiglyl Glycine; Glutaconate; 3-Hydroxyisovaleric Acid; 5-Hydroxyhexanoic Acid; 7-Hydroxy-Octanoate; Ethylmalonic Acid; Hexanoyl-Glycine; Methyl-Succinate; Suberyl-Glycine; 7Z,10Z-Hexadecadienoic Acid; (Z,Z,Z)-7,10,13-Hexadecatrienoic Acid; Trans-Delta-2-Heptadecanoic Acid; Trans,Cis,Cis-2,11,14-Eicosatrienoic Acid; 5,8,11,14,17-Eicosapentenoic Acid; isobutyrylglycine; 16alpha-hydroxydehydroepiandrosterone; 2-hydroxyestradiol-17beta; 2-methoxyestrone; cholesterol-ester-palm; 15-deoxy-prostaglandin J2; tryptamine; N-methylsalsolinol; S-adenosylmethioninamine; apoB100; apoC2; apoC3; 4-S-Glutathionyl-5,6-Dihydroxyindoline; 5-S-Cysteinyldopamine; 6,7-dihydroxy-1,2,3,4-tetrahydroisoquinoline; 1,2-dehydrosalsolinol; CMP-N-acetylneuraminate; 5-S-Cysteinylglycine Dopa; 5-S-cysteinyldopa; Galactosyl Glucosyl Ceramide; GA1; GM1b; GD1b; GT1b; 3-Dehydrochenodeoxychollyc acid; 7oxo-3alpha-hydroxy-5beta-cholan-24-oic acid; 3-Dehydrocholic acid; 3oxo-7alpha,12alpha-Dihydroxy-5beta-cholan-24-oic acid; 3-dehydro-Deoxycholate; 3-dehydro-Lithocholate; Cholic acid-24glucuronide, CA-24G; Cholic acid 3-sulfate; Chenodeoxycholic acid-24glucuronide, CDCA-24G; Chenodeoxycholic acid-3glucuronide, CDCA-3G; Deoxycholic acid-24glucuronide, CDA-24G; Deoxycholic acid-3glucuronide, CDA-3G; Deoxycholic acid 3-sulfate; Glycocholic acid 3-sulfate; Glycochenodeoxycholic acid 3-sulfate; Glycodeoxycholic acid 3-sulfate; Glycoursodeoxycholic acid 3-sulfate; Hyocholic acid-24glucuronide, HCA-24G; Hyocholic acid-6glucuronide, HCA-6G; Hyodeoxycholic acid-24glucuronide, HDCA-24G; Hyodeoxycholic acid-6glucuronide, HDCA-6G; Hyocholic acid; gamma-Muricholate; Lithocholic acid-24glucuronide, CDCA-24G; Lithocholic acid-3glucuronide, CDCA-3G; Lithocholic acid 3-sulfate; Taurocholic acid 3-sulfate; Taurochenodeoxycholic acid 3-sulfate; Taurodeoxycholic acid 3-sulfate; Taurohyocholic acid; N-(3alpha,6alpha,7alpha-Trihydroxy-5beta-cholan-24-oyl)taurine; Tauroursodeoxycholic acid 3-sulfate; 12-HT or M-VI, 12-hydroxy tacrolimus; 13,31-O-Didesmethyl-tacrolimus; 13-O-desmethyl tacrolimus, 13-DMT or M-I; 1,4-Dihydroxy-midazolam; 13,15-O-didesmethyl tacrolimus; 15,31-O-Didesmethyl-tacrolimus; 15-DMT or M-III, 15-O-desmethyl tacrolimus; 1-hydroxy S-ibuprofen; 1-hydroxy S-ibuprofen-glucuronide; 1'-OH-midazolam-glucuronide; 1'-OH-midazolam; 2-hydroxy-atorvastatin-acid / ortho-hydroxy-atorvastatin acid; 2-hydroxy-atorvastatin-acyl-glucuronide; 2-hydroxy-atorvastatin-lactone / ortho-hydroxy-atorvastatin lactone; 2-hydroxy-atorvastatin-lactone-glucuronide; 2-hydroxy-R-ibuprofen; 2-hydroxy-S-ibuprofen; 2-hydroxy S-ibuprofen-glucuronide.

Boundary reactions, extracellular, closed by default: 31-DMT or M-II, 31-O-desmethyl tacrolimus; 3'-alpha,5'beta-dihydroxy-pravastatin / 3'-alpha5'beta6'beta-trihydroxy pravastatin; 3',5'-dihydrodiol-simvastatin-lactone form; 3-hydroxy R-ibuprofen; 3-hydroxy S-ibuprofen; 3-hydroxy S-ibuprofen-glucuronide; 3''-hydroxy-lovastatin acid form; 3'-hydroxy-simvastatin-acid form; 3-alpha-iso-pravastatin; 3-hydroxy-acetaminophen; 4-beta-OH-gliclazide; 4-hydroxy-atorvastatin-acid / para-hydroxy-atorvastatin acid; 4-hydroxy-atorvastatin-lactone / para-hydroxy-atorvastatin lactone; 4-OH-midazolam-glucuronide; 4-OH-midazolam; 3-keto-5,6,-dihydroxy-pravastatin; 5,6-epoxy-3-alpha-iso-pravastatin; 5-hydroxy-fluvastatin; 5-hydroxy-fluvastatin-glucuronide; 6-alpha-OH-gliclazide; 6-beta-OH-gliclazide; 6-beta-OH-gliclazide-glucuronide; 6'-beta-carboxy-simvastatin-acid form; 6-epipravastatin; 6'-beta-hydroxy-lovastatin lactone form; 6'-beta-hydroxy-methyl-simvastatin-acid form; 6'-beta-hydroxy simvastatin acid; 6'-exomethylene-lovastatin-acid form; 6'-exomethylene-lovastatin lactone form; 6-hydroxy-fluvastatin; 6-hydroxy-fluvastatin-glucuronide; 7-alpha-OH-gliclazide; 7-beta-OH-gliclazide; 7-beta-OH-gliclazide-glucuronide; 7-hydroxy-3-alpha-iso-pravastatin; Acetaminophen glucuronide; acetaminophen-glutathione-conjugate; AM19 (cyclosporine); AM1A4N (cyclosporine); AM1Ac (cyclosporine); AM1A (cyclosporine); AM1AL (cyclosporine); AM1c4N9 (cyclosporine); AM1c9 (cyclosporine); AM1c (cyclosporine); AM1c-glucuronide (cyclosporine); AM1 (cyclosporine); AM4N9 (cyclosporine); AM4N (cyclosporine); AM9 (cyclosporine); atorvastatin-acid; atorvastatin-lactone; R-carboxy ibuprofen; S-carboxy ibuprofen; S-carboxy ibuprofen glucuronide; carboxy-gliclazide; cerivastatin; cerivastatin-M1; cerivastatin-M23; cerivastatin-M24; cyclosporine; cyclosporine-sulphate; cysteine-conjugate-acetaminophen; deoxy-fluvastatin-dinor; N-desisopropyl-fluvastatin; dehydro-gliclazide; 31-O-Desmethyl,19-Hydroxy,37, 39-Epoxy-tacrolimus; fluvastatin; des-isopropyl-dihydro-fluvastatin-tetranor; des-isopropyl-dihydro-fluvastatin-tetranor-glucuronide; glucuronide-conjugate of 3-methoxy-acetaminophen; Gliclazide; glucuronide-thiomethyl-acetaminophen conjugate; ibuprofen-R; ibuprofen-S; ibuprofen acyl glucuronide; 3'-hydroxy-iso-delta-4',5'-hydroxy acid form of lovastatin; Losartan-E3174/ losartan-M6; Losartan; Losartan-N1-glucuronide; Losartan-M1; Losartan-M2; Losartan-M4 (glucuronide derivative); Losartan-M5; Losartan-N2-glucuronide / Losartan-M7; lovastatin lactone form; Midazolam; Midazolam-glucuronide; acetaminophen-mercapturate-conjugate/N-acetyl-cysteine-acetaminophen; Methyl-hydroxy-gliclazide; N-desmethyl-rosuvastatin; acid metabolite of nifedipine; lactone form of nifedipine; Nitropyridine metabolite of nifedipine; hydroxy metabolite of nifedipine; oxypurinol-1-riboside; oxypurinol-7-riboside; des-isoproylpropionic-acid-fluvastatin; pitavastatin; pitavastatin-lactone; pitavastatin-M3; pravastatin glucuronide; rosuvastatin; rosuvastatin-5S-lactone; sulphate-conjugate-3-methoxy-acetaminophen; simvastatin lactone form; simvastatin dihydroxy acid form; sulphate-conjugate of thiomethyl-acetaminophen; Tacrolimus; taurine conjugate of S-ibuprofen; threo-isomer of fluvastain; trans-lactone-fluvastatin; Torasemide; Torasemide-M1; Torasemide-M3; Torasemide-M5; triol metabolite of pravastatin; thiomethyl-sulphoxide-acetaminophen-glucuronide; thiomethyl-sulphoxide-acetaminophen-sulphate; 1-alpha,25-dihydroxyvitamin D2; 1,2-diacylglycerol-chylomicron pool; fatty acid-chylomicron pool; 1-acylglycerol-chylomicron pool; 1,2-diacylglycerol-VLDL pool; fatty acid-VLDL pool; 1-acylglycerol-VLDL pool; fatty acid-uptake pool; (13Z)-octadecenoic acid; (7Z)-octadecenoic acid; (7Z)-tetradecenoic acid; 7-palmitoleic acid; 8,11-eicosadienoic acid; 9-heptadecylenic acid; carbonate; 20-hydroxy-arachidonate; steroids; N-formyl-L-glutamate; dehydrocholic acid; omega-muricholic acid; taurohyocholic acid; glycohyocholic acid; glycohyodeoxycholic acid; glycodehydrocholic acid; hyocholic acid; tauro-omega-muricholic acid; taurodehydrocholic acid; tauro-hyodeoxycholic acid.